Beta-alanine metabolism in Citrobacter freundii GTC 09629
Subsystem of AGORA2 Citrobacter freundii GTC 09629, a genome-scale metabolic model of Citrobacter freundii GTC 09629, version 2.01. It holds 9 reactions and 21 genes.

1. Aspartate 1-Decarboxylase, EC 4.1.1.11, 4.1.1.15
   L-aspartate + proton → beta-alanine + Carbon dioxide  (cytosol)
   Genes: 1297584.3.139.peg

2. beta-Alanyl-N(pai)-methyl-L-histidine hydrolase
   Anserine + Water ⇌ 3-Methylhistidine + beta-alanine  (cytosol)
   Genes: WP_003017853.1

3. N-(D-1-carboxyethyl)-beta-alanine:NAD+ oxidoreductase(beta-alanine-forming)
   beta-Alanopine + Water + Nicotinamide adenine dinucleotide ⇌ beta-alanine + proton + Nicotinamide adenine dinucleotide - reduced + Pyruvate  (cytosol)
   Genes: WP_032932534.1 or H922_RS22560

4. N-Acetyl-beta-alanine amidohydrolase
   Water + N-Acetyl-beta-alanine ⇌ Acetate + beta-alanine  (cytosol)
   Genes: WP_003024932.1 or H922_RS18125 or WP_003022800.1

5. beta-Alanyl-CoA cmmonia-lyase
   beta-Alanyl-CoA ⇌ proton + Ammonium + acryloyl-CoA(4-)  (cytosol)
   Genes: H922_RS10705 or argH [WP_003028856.1]

6. Beta-Aminopropion Aldehyde:NAD+ Oxidoreductase
   beta-Aminopropion aldehyde + Water + Nicotinamide adenine dinucleotide → beta-alanine + 2 proton + Nicotinamide adenine dinucleotide - reduced  (cytosol)
   Genes: (WP_003020331.1 or gapA [WP_003030697.1] or WP_003030206.1 or WP_003024198.1 or JMV71_RS06625 [WP_003038014.1]) or H922_RS21030

7. Spermidine: (Acceptor) Oxidoreductase
   Water + O2 + Spermidine → trimethylenediaminium + 4-Aminobutanal + Hydrogen peroxide  (cytosol)
   Genes: WP_003029297.1

8. Aminobutyraldehyde Dehydrogenase, EC 1.2.1.-, 1.2.1.19, 1.2.1.3
   4-Aminobutanal + Water + Nicotinamide adenine dinucleotide → 4-Aminobutanoate + 2 proton + Nicotinamide adenine dinucleotide - reduced  (cytosol)
   Genes: (WP_003024198.1 or JMV71_RS06625 [WP_003038014.1] or WP_003020331.1 or gapA [WP_003030697.1] or WP_003030206.1) or (H922_RS10020 or H922_RS21220) or (H922_RS17235 or WP_003023482.1 or WP_003028144.1) or H922_RS21030

9. 4-Aminobutyraldehyde:nad[c]+ oxidoreductase, EC 1.2.1.3
   4-Aminobutanal + Water + Nicotinamide adenine dinucleotide phosphate ⇌ 4-Aminobutanoate + 2 proton + Nicotinamide adenine dinucleotide phosphate - reduced  (cytosol)
   Genes: WP_003024198.1 or JMV71_RS06625 [WP_003038014.1] or WP_003020331.1 or gapA [WP_003030697.1] or WP_003030206.1

Genes: WP_003024198.1, JMV71_RS06625, WP_003020331.1, gapA, WP_003030206.1, H922_RS10020, H922_RS21220, H922_RS17235, WP_003023482.1, WP_003028144.1, H922_RS21030, 1297584.3.139.peg, H922_RS10705, argH, WP_003017853.1, WP_032932534.1, H922_RS22560, WP_003024932.1, H922_RS18125, WP_003022800.1, WP_003029297.1